Nucleotide excision repair - Corynebacterium diphtheriae NCTC 13129
KEGG pathway cdi03420
Organism: Corynebacterium diphtheriae NCTC 13129 (Prokaryotes > Bacteria > Actinomycetota > Corynebacterium)
Derived from the reference map by orthology, which does not show that the pathway is active here.
Class: Genetic Information Processing > Replication and repair

Genes
- mfd (DIP0911): transcription-repair coupling factor [K03723; EC 5.6.2.4]
- uvrA2 (DIP2031): Putative excinuclease ABC subunit A2 [K03701]
- uvrA (DIP1159): excinuclease ABC subunit A [K03701]
- uvrB (DIP1154): excinuclease ABC subunit B [K03702]
- uvrC (DIP1314): Putative excinuclease ABC subunit C [K03703]
- pcrA (DIP0835): ATP-dependent DNA helicase [K03657; EC 5.6.2.4]
- uvrD (DIP0726): Putative DNA helicase II [K03657; EC 5.6.2.4]
- DIP0723: Putative helicase [K03657; EC 5.6.2.4]
- polA (DIP1146): DNA polymerase I [K02335; EC 2.7.7.7]
- ligA (DIP1077): DNA ligase [K01972; EC 6.5.1.2]
- DIP0772: Putative ATP-dependent DNA helicase [K10843; EC 5.6.2.4]
